One subsystem of Bifidobacterium longum infantis ATCC 15697 (SysBioengLab/iLR578), a genome-scale metabolic model of Bifidobacterium longum subsp. infantis: 9 reactions and 12 genes.

1. acetylornithine transaminase, EC 2.6.1.11
   N(2)-acetyl-L-ornithine + 2-Oxoglutarate <=> 2-acetamido-5-oxopentanoate + L-glutamate(1-)  (cytosol)
   Genes: Blon_1878

2. glutamate 5-kinase, EC 2.7.2.11
   ATP + L-glutamate(1-) => ADP + L-Glutamate 5-phosphate  (cytosol)
   Genes: Blon_2298

3. Glutamate-5-semialdehyde dehydrogenase, reversible, EC 1.2.1.41
   L-Glutamate 5-phosphate + H+ + NADPH <=> L-Glutamate 5-semialdehyde + NADP+ + phosphate  (cytosol)
   Genes: Blon_1846

4. ornithine transacetylase, EC 2.3.1.35
   N(2)-acetyl-L-ornithine + L-glutamate(1-) <=> N-acetyl-L-glutamate(2-) + Ornithine  (cytosol)
   Genes: Blon_1880 or Blon_1889

5. acetylglutamate kinase, EC 2.7.2.8
   N-acetyl-L-glutamate(2-) + ATP => N-acetyl-L-gamma-glutamyl phosphate(3-) + ADP  (cytosol)
   Genes: Blon_1879

6. ornithine transaminase, EC 2.6.1.13
   2-Oxoglutarate + Ornithine => L-Glutamate 5-semialdehyde + L-glutamate(1-)  (cytosol)

7. L-Erythro-4-Hydroxyglutamate:2-Oxoglutarate Aminotransferase, EC 2.6.1.1
   2-Oxoglutarate + erythro-4-hydroxy-L-glutamate(1-) => 4-hydroxy-2-oxoglutarate(2-) + L-glutamate(1-)  (cytosol)
   Genes: Blon_1439 or Blon_1992 or Blon_2297 or Blon_0491

8. L-ProlineNADP+ 5-oxidoreductase, EC 1.5.1.2
   NADP+ + L-proline <=> 1-Pyrroline-5-carboxylate + 2 H+ + NADPH  (cytosol)
   Genes: Blon_1690 or Blon_0751

9. L-ProlineNAD+ 5-Oxidoreductase, EC 1.5.1.2, 1.5.99.8
   NAD+ + L-proline => 1-Pyrroline-5-carboxylate + 2 H+ + NADH  (cytosol)
   Genes: Blon_1690 or Blon_0751

Genes: Blon_1879, Blon_1878, Blon_1439, Blon_1992, Blon_2297, Blon_0491, Blon_1846, Blon_2298, Blon_1880, Blon_1889, Blon_1690, Blon_0751

Subsystem: Arginine and proline metabolism